EMBL GEMs Delftia acidovorans SPH 1: Anaplerotic Reactions
Organism: Delftia acidovorans SPH 1
7 reactions and 7 genes.
The model file names no subsystems; reactions are grouped by the subsystem or pathway that their identifiers have in BiGG, VMH, KEGG or MetaCyc, so a group may be only a fragment of its pathway.

reaction | equation | compartment | EC | gene rule | PMID
ICL: Isocitrate lyase | Isocitrate => Glyoxylate + Succinate | cytosol | 4.1.3.1 | WP_013801675.1 | -
MALS: Malate synthase | Acetyl-CoA + Glyoxylate + H2O => CoA + H+ + L-Malate | cytosol | 2.3.3.9 | WP_012202597.1 | -
ME2: Malic enzyme (NADP) | L-Malate + NADP+ => CO2 + NADPH + Pyruvate | cytosol | 1.1.1.40 | WP_012204029.1 | -
PPA: Inorganic diphosphatase | H2O + Diphosphate => H+ + 2 Phosphate | cytosol | 3.6.1.1 | WP_012206678.1 or WP_043782596.1 | -
PPA2: Inorganic triphosphatase | H2O + Inorganic triphosphate => H+ + Phosphate + Diphosphate | cytosol | 3.6.1.25 | WP_043782596.1 | -
PPC: Phosphoenolpyruvate carboxylase | CO2 + H2O + Phosphoenolpyruvate => H+ + Oxaloacetate + Phosphate | cytosol | 4.1.1.31 | WP_012204156.1 | -
PPCK: Phosphoenolpyruvate carboxykinase | ATP + Oxaloacetate => ADP + CO2 + Phosphoenolpyruvate | cytosol | 4.1.1.49 | WP_012202053.1 | -